Phosphatidylglycerophosphatase and protein-tyrosine phosphatase 1 (gene PTPMT1, UniProt Q8WUK0, HMDBP07398, locus 11p11.2); also called PTEN-like phosphatase, Phosphoinositide lipid phosphatase, Protein-tyrosine phosphatase mitochondrial 1 (part 73 of 79)

Organism: Homo sapiens

Pathways:
Cardiolipin Biosynthesis CL(i-14:0/a-15:0/i-20:0/i-13:0) (SMP61414); Cardiolipin Biosynthesis CL(i-14:0/a-15:0/i-20:0/i-14:0) (SMP61415); Cardiolipin Biosynthesis CL(i-14:0/a-15:0/i-20:0/i-15:0) (SMP61416); Cardiolipin Biosynthesis CL(i-14:0/a-15:0/i-20:0/i-16:0) (SMP61417); Cardiolipin Biosynthesis CL(i-14:0/a-15:0/i-20:0/i-17:0) (SMP61418); Cardiolipin Biosynthesis CL(i-14:0/a-15:0/i-20:0/i-18:0) (SMP61419); Cardiolipin Biosynthesis CL(i-14:0/a-15:0/i-20:0/i-19:0) (SMP61420); Cardiolipin Biosynthesis CL(i-14:0/a-15:0/i-20:0/i-20:0) (SMP61421); Cardiolipin Biosynthesis CL(i-14:0/a-15:0/i-20:0/i-21:0) (SMP61422); Cardiolipin Biosynthesis CL(i-14:0/a-15:0/i-20:0/i-22:0) (SMP61423); Cardiolipin Biosynthesis CL(i-14:0/a-15:0/i-20:0/i-24:0) (SMP61424); Cardiolipin Biosynthesis CL(i-14:0/a-15:0/i-21:0/18:2(9Z,11Z)) (SMP61425); Cardiolipin Biosynthesis CL(i-14:0/a-15:0/i-21:0/a-13:0) (SMP61426); Cardiolipin Biosynthesis CL(i-14:0/a-15:0/i-21:0/a-15:0) (SMP61427); Cardiolipin Biosynthesis CL(i-14:0/a-15:0/i-21:0/a-17:0) (SMP61428); Cardiolipin Biosynthesis CL(i-14:0/a-15:0/i-21:0/a-21:0) (SMP61429); Cardiolipin Biosynthesis CL(i-14:0/a-15:0/i-21:0/a-25:0) (SMP61430); Cardiolipin Biosynthesis CL(i-14:0/a-15:0/i-21:0/i-12:0) (SMP61431); Cardiolipin Biosynthesis CL(i-14:0/a-15:0/i-21:0/i-13:0) (SMP61432); Cardiolipin Biosynthesis CL(i-14:0/a-15:0/i-21:0/i-14:0) (SMP61433); Cardiolipin Biosynthesis CL(i-14:0/a-15:0/i-21:0/i-15:0) (SMP61434); Cardiolipin Biosynthesis CL(i-14:0/a-15:0/i-21:0/i-16:0) (SMP61435); Cardiolipin Biosynthesis CL(i-14:0/a-15:0/i-21:0/i-17:0) (SMP61436); Cardiolipin Biosynthesis CL(i-14:0/a-15:0/i-21:0/i-18:0) (SMP61437); Cardiolipin Biosynthesis CL(i-14:0/a-15:0/i-21:0/i-19:0) (SMP61438); Cardiolipin Biosynthesis CL(i-14:0/a-15:0/i-21:0/i-20:0) (SMP61439); Cardiolipin Biosynthesis CL(i-14:0/a-15:0/i-21:0/i-21:0) (SMP61440); Cardiolipin Biosynthesis CL(i-14:0/a-15:0/i-21:0/i-22:0) (SMP61441); Cardiolipin Biosynthesis CL(i-14:0/a-15:0/i-21:0/i-24:0) (SMP61442); Cardiolipin Biosynthesis CL(i-14:0/a-15:0/i-22:0/18:2(9Z,11Z)) (SMP61443); Cardiolipin Biosynthesis CL(i-14:0/a-15:0/i-22:0/a-13:0) (SMP61444); Cardiolipin Biosynthesis CL(i-14:0/a-15:0/i-22:0/a-15:0) (SMP61445); Cardiolipin Biosynthesis CL(i-14:0/a-15:0/i-22:0/a-17:0) (SMP61446); Cardiolipin Biosynthesis CL(i-14:0/a-15:0/i-22:0/a-21:0) (SMP61447); Cardiolipin Biosynthesis CL(i-14:0/a-15:0/i-22:0/a-25:0) (SMP61448); Cardiolipin Biosynthesis CL(i-14:0/a-15:0/i-22:0/i-12:0) (SMP61449); Cardiolipin Biosynthesis CL(i-14:0/a-15:0/i-22:0/i-13:0) (SMP61450); Cardiolipin Biosynthesis CL(i-14:0/a-15:0/i-22:0/i-14:0) (SMP61451); Cardiolipin Biosynthesis CL(i-14:0/a-15:0/i-22:0/i-15:0) (SMP61452); Cardiolipin Biosynthesis CL(i-14:0/a-15:0/i-22:0/i-16:0) (SMP61453); Cardiolipin Biosynthesis CL(i-14:0/a-15:0/i-22:0/i-17:0) (SMP61454); Cardiolipin Biosynthesis CL(i-14:0/a-15:0/i-22:0/i-18:0) (SMP61455); Cardiolipin Biosynthesis CL(i-14:0/a-15:0/i-22:0/i-19:0) (SMP61456); Cardiolipin Biosynthesis CL(i-14:0/a-15:0/i-22:0/i-20:0) (SMP61457); Cardiolipin Biosynthesis CL(i-14:0/a-15:0/i-22:0/i-21:0) (SMP61458); Cardiolipin Biosynthesis CL(i-14:0/a-15:0/i-22:0/i-22:0) (SMP61459); Cardiolipin Biosynthesis CL(i-14:0/a-15:0/i-22:0/i-24:0) (SMP61460); Cardiolipin Biosynthesis CL(i-14:0/a-15:0/i-24:0/18:2(9Z,11Z)) (SMP61461); Cardiolipin Biosynthesis CL(i-14:0/a-15:0/i-24:0/a-13:0) (SMP61462); Cardiolipin Biosynthesis CL(i-14:0/a-15:0/i-24:0/a-15:0) (SMP61463); Cardiolipin Biosynthesis CL(i-14:0/a-15:0/i-24:0/a-17:0) (SMP61464); Cardiolipin Biosynthesis CL(i-14:0/a-15:0/i-24:0/a-21:0) (SMP61465); Cardiolipin Biosynthesis CL(i-14:0/a-15:0/i-24:0/a-25:0) (SMP61466); Cardiolipin Biosynthesis CL(i-14:0/a-15:0/i-24:0/i-12:0) (SMP61467); Cardiolipin Biosynthesis CL(i-14:0/a-15:0/i-24:0/i-13:0) (SMP61468); Cardiolipin Biosynthesis CL(i-14:0/a-15:0/i-24:0/i-14:0) (SMP61469); Cardiolipin Biosynthesis CL(i-14:0/a-15:0/i-24:0/i-15:0) (SMP61470); Cardiolipin Biosynthesis CL(i-14:0/a-15:0/i-24:0/i-16:0) (SMP61471); Cardiolipin Biosynthesis CL(i-14:0/a-15:0/i-24:0/i-17:0) (SMP61472); Cardiolipin Biosynthesis CL(i-14:0/a-15:0/i-24:0/i-18:0) (SMP61473); Cardiolipin Biosynthesis CL(i-14:0/a-15:0/i-24:0/i-19:0) (SMP61474); Cardiolipin Biosynthesis CL(i-14:0/a-15:0/i-24:0/i-20:0) (SMP61475); Cardiolipin Biosynthesis CL(i-14:0/a-15:0/i-24:0/i-21:0) (SMP61476); Cardiolipin Biosynthesis CL(i-14:0/a-15:0/i-24:0/i-22:0) (SMP61477); Cardiolipin Biosynthesis CL(i-14:0/a-15:0/i-24:0/i-24:0) (SMP61478); Cardiolipin Biosynthesis CL(i-14:0/a-17:0/18:2(9Z,11Z)/a-13:0) (SMP61479); Cardiolipin Biosynthesis CL(i-14:0/a-17:0/18:2(9Z,11Z)/i-12:0) (SMP61480); Cardiolipin Biosynthesis CL(i-14:0/a-17:0/18:2(9Z,11Z)/i-13:0) (SMP61481); Cardiolipin Biosynthesis CL(i-14:0/a-17:0/a-13:0/18:2(9Z,11Z)) (SMP61482); Cardiolipin Biosynthesis CL(i-14:0/a-17:0/a-13:0/a-13:0) (SMP61483); Cardiolipin Biosynthesis CL(i-14:0/a-17:0/a-13:0/a-15:0) (SMP61484); Cardiolipin Biosynthesis CL(i-14:0/a-17:0/a-13:0/a-17:0) (SMP61485); Cardiolipin Biosynthesis CL(i-14:0/a-17:0/a-13:0/a-21:0) (SMP61486); Cardiolipin Biosynthesis CL(i-14:0/a-17:0/a-13:0/a-25:0) (SMP61487); Cardiolipin Biosynthesis CL(i-14:0/a-17:0/a-13:0/i-12:0) (SMP61488); Cardiolipin Biosynthesis CL(i-14:0/a-17:0/a-13:0/i-13:0) (SMP61489); Cardiolipin Biosynthesis CL(i-14:0/a-17:0/a-13:0/i-14:0) (SMP61490); Cardiolipin Biosynthesis CL(i-14:0/a-17:0/a-13:0/i-15:0) (SMP61491); Cardiolipin Biosynthesis CL(i-14:0/a-17:0/a-13:0/i-16:0) (SMP61492); Cardiolipin Biosynthesis CL(i-14:0/a-17:0/a-13:0/i-17:0) (SMP61493); Cardiolipin Biosynthesis CL(i-14:0/a-17:0/a-13:0/i-18:0) (SMP61494); Cardiolipin Biosynthesis CL(i-14:0/a-17:0/a-13:0/i-19:0) (SMP61495); Cardiolipin Biosynthesis CL(i-14:0/a-17:0/a-13:0/i-20:0) (SMP61496); Cardiolipin Biosynthesis CL(i-14:0/a-17:0/a-13:0/i-21:0) (SMP61497); Cardiolipin Biosynthesis CL(i-14:0/a-17:0/a-13:0/i-22:0) (SMP61498); Cardiolipin Biosynthesis CL(i-14:0/a-17:0/a-13:0/i-24:0) (SMP61499); Cardiolipin Biosynthesis CL(i-14:0/a-17:0/a-15:0/18:2(9Z,11Z)) (SMP61500); Cardiolipin Biosynthesis CL(i-14:0/a-17:0/a-15:0/a-13:0) (SMP61501); Cardiolipin Biosynthesis CL(i-14:0/a-17:0/a-15:0/a-15:0) (SMP61502); Cardiolipin Biosynthesis CL(i-14:0/a-17:0/a-15:0/a-17:0) (SMP61503); Cardiolipin Biosynthesis CL(i-14:0/a-17:0/a-15:0/a-21:0) (SMP61504); Cardiolipin Biosynthesis CL(i-14:0/a-17:0/a-15:0/a-25:0) (SMP61505); Cardiolipin Biosynthesis CL(i-14:0/a-17:0/a-15:0/i-12:0) (SMP61506); Cardiolipin Biosynthesis CL(i-14:0/a-17:0/a-15:0/i-13:0) (SMP61507); Cardiolipin Biosynthesis CL(i-14:0/a-17:0/a-15:0/i-14:0) (SMP61508); Cardiolipin Biosynthesis CL(i-14:0/a-17:0/a-15:0/i-15:0) (SMP61509); Cardiolipin Biosynthesis CL(i-14:0/a-17:0/a-15:0/i-16:0) (SMP61510); Cardiolipin Biosynthesis CL(i-14:0/a-17:0/a-15:0/i-17:0) (SMP61511); Cardiolipin Biosynthesis CL(i-14:0/a-17:0/a-15:0/i-18:0) (SMP61512); Cardiolipin Biosynthesis CL(i-14:0/a-17:0/a-15:0/i-19:0) (SMP61513); Cardiolipin Biosynthesis CL(i-14:0/a-17:0/a-15:0/i-20:0) (SMP61514); Cardiolipin Biosynthesis CL(i-14:0/a-17:0/a-15:0/i-21:0) (SMP61515); Cardiolipin Biosynthesis CL(i-14:0/a-17:0/a-15:0/i-22:0) (SMP61516); Cardiolipin Biosynthesis CL(i-14:0/a-17:0/a-15:0/i-24:0) (SMP61517); Cardiolipin Biosynthesis CL(i-14:0/a-17:0/a-17:0/18:2(9Z,11Z)) (SMP61518); Cardiolipin Biosynthesis CL(i-14:0/a-17:0/a-17:0/a-13:0) (SMP61519); Cardiolipin Biosynthesis CL(i-14:0/a-17:0/a-17:0/a-15:0) (SMP61520); Cardiolipin Biosynthesis CL(i-14:0/a-17:0/a-17:0/a-17:0) (SMP61521); Cardiolipin Biosynthesis CL(i-14:0/a-17:0/a-17:0/a-21:0) (SMP61522); Cardiolipin Biosynthesis CL(i-14:0/a-17:0/a-17:0/a-25:0) (SMP61523); Cardiolipin Biosynthesis CL(i-14:0/a-17:0/a-17:0/i-12:0) (SMP61524); Cardiolipin Biosynthesis CL(i-14:0/a-17:0/a-17:0/i-13:0) (SMP61525); Cardiolipin Biosynthesis CL(i-14:0/a-17:0/a-17:0/i-14:0) (SMP61526); Cardiolipin Biosynthesis CL(i-14:0/a-17:0/a-17:0/i-15:0) (SMP61527); Cardiolipin Biosynthesis CL(i-14:0/a-17:0/a-17:0/i-16:0) (SMP61528); Cardiolipin Biosynthesis CL(i-14:0/a-17:0/a-17:0/i-17:0) (SMP61529); Cardiolipin Biosynthesis CL(i-14:0/a-17:0/a-17:0/i-18:0) (SMP61530); Cardiolipin Biosynthesis CL(i-14:0/a-17:0/a-17:0/i-19:0) (SMP61531); Cardiolipin Biosynthesis CL(i-14:0/a-17:0/a-17:0/i-20:0) (SMP61532); Cardiolipin Biosynthesis CL(i-14:0/a-17:0/a-17:0/i-21:0) (SMP61533); Cardiolipin Biosynthesis CL(i-14:0/a-17:0/a-17:0/i-22:0) (SMP61534); Cardiolipin Biosynthesis CL(i-14:0/a-17:0/a-17:0/i-24:0) (SMP61535); Cardiolipin Biosynthesis CL(i-14:0/a-17:0/i-12:0/18:2(9Z,11Z)) (SMP61536); Cardiolipin Biosynthesis CL(i-14:0/a-17:0/i-12:0/a-13:0) (SMP61537); Cardiolipin Biosynthesis CL(i-14:0/a-17:0/i-12:0/a-15:0) (SMP61538); Cardiolipin Biosynthesis CL(i-14:0/a-17:0/i-12:0/a-17:0) (SMP61539); Cardiolipin Biosynthesis CL(i-14:0/a-17:0/i-12:0/a-21:0) (SMP61540); Cardiolipin Biosynthesis CL(i-14:0/a-17:0/i-12:0/a-25:0) (SMP61541); Cardiolipin Biosynthesis CL(i-14:0/a-17:0/i-12:0/i-12:0) (SMP61542); Cardiolipin Biosynthesis CL(i-14:0/a-17:0/i-12:0/i-13:0) (SMP61543); Cardiolipin Biosynthesis CL(i-14:0/a-17:0/i-12:0/i-14:0) (SMP61544); Cardiolipin Biosynthesis CL(i-14:0/a-17:0/i-12:0/i-15:0) (SMP61545); Cardiolipin Biosynthesis CL(i-14:0/a-17:0/i-12:0/i-16:0) (SMP61546); Cardiolipin Biosynthesis CL(i-14:0/a-17:0/i-12:0/i-17:0) (SMP61547); Cardiolipin Biosynthesis CL(i-14:0/a-17:0/i-12:0/i-18:0) (SMP61548); Cardiolipin Biosynthesis CL(i-14:0/a-17:0/i-12:0/i-19:0) (SMP61549); Cardiolipin Biosynthesis CL(i-14:0/a-17:0/i-12:0/i-20:0) (SMP61550); Cardiolipin Biosynthesis CL(i-14:0/a-17:0/i-12:0/i-21:0) (SMP61551); Cardiolipin Biosynthesis CL(i-14:0/a-17:0/i-12:0/i-22:0) (SMP61552); Cardiolipin Biosynthesis CL(i-14:0/a-17:0/i-12:0/i-24:0) (SMP61553); Cardiolipin Biosynthesis CL(i-14:0/a-17:0/i-13:0/18:2(9Z,11Z)) (SMP61554); Cardiolipin Biosynthesis CL(i-14:0/a-17:0/i-13:0/a-13:0) (SMP61555); Cardiolipin Biosynthesis CL(i-14:0/a-17:0/i-13:0/a-15:0) (SMP61556); Cardiolipin Biosynthesis CL(i-14:0/a-17:0/i-13:0/a-17:0) (SMP61557); Cardiolipin Biosynthesis CL(i-14:0/a-17:0/i-13:0/a-21:0) (SMP61558); Cardiolipin Biosynthesis CL(i-14:0/a-17:0/i-13:0/a-25:0) (SMP61559); Cardiolipin Biosynthesis CL(i-14:0/a-17:0/i-13:0/i-12:0) (SMP61560); Cardiolipin Biosynthesis CL(i-14:0/a-17:0/i-13:0/i-13:0) (SMP61561); Cardiolipin Biosynthesis CL(i-14:0/a-17:0/i-13:0/i-14:0) (SMP61562); Cardiolipin Biosynthesis CL(i-14:0/a-17:0/i-13:0/i-15:0) (SMP61563); Cardiolipin Biosynthesis CL(i-14:0/a-17:0/i-13:0/i-16:0) (SMP61564); Cardiolipin Biosynthesis CL(i-14:0/a-17:0/i-13:0/i-17:0) (SMP61565); Cardiolipin Biosynthesis CL(i-14:0/a-17:0/i-13:0/i-18:0) (SMP61566); Cardiolipin Biosynthesis CL(i-14:0/a-17:0/i-13:0/i-19:0) (SMP61567); Cardiolipin Biosynthesis CL(i-14:0/a-17:0/i-13:0/i-20:0) (SMP61568); Cardiolipin Biosynthesis CL(i-14:0/a-17:0/i-13:0/i-21:0) (SMP61569); Cardiolipin Biosynthesis CL(i-14:0/a-17:0/i-13:0/i-22:0) (SMP61570); Cardiolipin Biosynthesis CL(i-14:0/a-17:0/i-13:0/i-24:0) (SMP61571); Cardiolipin Biosynthesis CL(i-14:0/a-17:0/i-14:0/18:2(9Z,11Z)) (SMP61572); Cardiolipin Biosynthesis CL(i-14:0/a-17:0/i-14:0/a-13:0) (SMP61573); Cardiolipin Biosynthesis CL(i-14:0/a-17:0/i-14:0/a-15:0) (SMP61574); Cardiolipin Biosynthesis CL(i-14:0/a-17:0/i-14:0/a-17:0) (SMP61575); Cardiolipin Biosynthesis CL(i-14:0/a-17:0/i-14:0/a-21:0) (SMP61576); Cardiolipin Biosynthesis CL(i-14:0/a-17:0/i-14:0/a-25:0) (SMP61577); Cardiolipin Biosynthesis CL(i-14:0/a-17:0/i-14:0/i-12:0) (SMP61578); Cardiolipin Biosynthesis CL(i-14:0/a-17:0/i-14:0/i-13:0) (SMP61579); Cardiolipin Biosynthesis CL(i-14:0/a-17:0/i-14:0/i-14:0) (SMP61580); Cardiolipin Biosynthesis CL(i-14:0/a-17:0/i-14:0/i-15:0) (SMP61581); Cardiolipin Biosynthesis CL(i-14:0/a-17:0/i-14:0/i-16:0) (SMP61582); Cardiolipin Biosynthesis CL(i-14:0/a-17:0/i-14:0/i-17:0) (SMP61583); Cardiolipin Biosynthesis CL(i-14:0/a-17:0/i-14:0/i-18:0) (SMP61584); Cardiolipin Biosynthesis CL(i-14:0/a-17:0/i-14:0/i-19:0) (SMP61585); Cardiolipin Biosynthesis CL(i-14:0/a-17:0/i-14:0/i-20:0) (SMP61586); Cardiolipin Biosynthesis CL(i-14:0/a-17:0/i-14:0/i-21:0) (SMP61587); Cardiolipin Biosynthesis CL(i-14:0/a-17:0/i-14:0/i-22:0) (SMP61588); Cardiolipin Biosynthesis CL(i-14:0/a-17:0/i-14:0/i-24:0) (SMP61589); Cardiolipin Biosynthesis CL(i-14:0/a-17:0/i-15:0/18:2(9Z,11Z)) (SMP61590); Cardiolipin Biosynthesis CL(i-14:0/a-17:0/i-15:0/a-13:0) (SMP61591); Cardiolipin Biosynthesis CL(i-14:0/a-17:0/i-15:0/a-15:0) (SMP61592); Cardiolipin Biosynthesis CL(i-14:0/a-17:0/i-15:0/a-17:0) (SMP61593); Cardiolipin Biosynthesis CL(i-14:0/a-17:0/i-15:0/a-21:0) (SMP61594); Cardiolipin Biosynthesis CL(i-14:0/a-17:0/i-15:0/a-25:0) (SMP61595); Cardiolipin Biosynthesis CL(i-14:0/a-17:0/i-15:0/i-12:0) (SMP61596); Cardiolipin Biosynthesis CL(i-14:0/a-17:0/i-15:0/i-13:0) (SMP61597); Cardiolipin Biosynthesis CL(i-14:0/a-17:0/i-15:0/i-14:0) (SMP61598); Cardiolipin Biosynthesis CL(i-14:0/a-17:0/i-15:0/i-15:0) (SMP61599); Cardiolipin Biosynthesis CL(i-14:0/a-17:0/i-15:0/i-16:0) (SMP61600); Cardiolipin Biosynthesis CL(i-14:0/a-17:0/i-15:0/i-17:0) (SMP61601); Cardiolipin Biosynthesis CL(i-14:0/a-17:0/i-15:0/i-18:0) (SMP61602); Cardiolipin Biosynthesis CL(i-14:0/a-17:0/i-15:0/i-19:0) (SMP61603); Cardiolipin Biosynthesis CL(i-14:0/a-17:0/i-15:0/i-20:0) (SMP61604); Cardiolipin Biosynthesis CL(i-14:0/a-17:0/i-15:0/i-21:0) (SMP61605); Cardiolipin Biosynthesis CL(i-14:0/a-17:0/i-15:0/i-22:0) (SMP61606); Cardiolipin Biosynthesis CL(i-14:0/a-17:0/i-15:0/i-24:0) (SMP61607); Cardiolipin Biosynthesis CL(i-14:0/a-17:0/i-16:0/18:2(9Z,11Z)) (SMP61608); Cardiolipin Biosynthesis CL(i-14:0/a-17:0/i-16:0/a-13:0) (SMP61609); Cardiolipin Biosynthesis CL(i-14:0/a-17:0/i-16:0/a-15:0) (SMP61610); Cardiolipin Biosynthesis CL(i-14:0/a-17:0/i-16:0/a-17:0) (SMP61611); Cardiolipin Biosynthesis CL(i-14:0/a-17:0/i-16:0/a-21:0) (SMP61612); Cardiolipin Biosynthesis CL(i-14:0/a-17:0/i-16:0/a-25:0) (SMP61613); Cardiolipin Biosynthesis CL(i-14:0/a-17:0/i-16:0/i-12:0) (SMP61614); Cardiolipin Biosynthesis CL(i-14:0/a-17:0/i-16:0/i-13:0) (SMP61615); Cardiolipin Biosynthesis CL(i-14:0/a-17:0/i-16:0/i-14:0) (SMP61616); Cardiolipin Biosynthesis CL(i-14:0/a-17:0/i-16:0/i-15:0) (SMP61617); Cardiolipin Biosynthesis CL(i-14:0/a-17:0/i-16:0/i-16:0) (SMP61618); Cardiolipin Biosynthesis CL(i-14:0/a-17:0/i-16:0/i-17:0) (SMP61619); Cardiolipin Biosynthesis CL(i-14:0/a-17:0/i-16:0/i-18:0) (SMP61620); Cardiolipin Biosynthesis CL(i-14:0/a-17:0/i-16:0/i-19:0) (SMP61621); Cardiolipin Biosynthesis CL(i-14:0/a-17:0/i-16:0/i-20:0) (SMP61622); Cardiolipin Biosynthesis CL(i-14:0/a-17:0/i-16:0/i-21:0) (SMP61623); Cardiolipin Biosynthesis CL(i-14:0/a-17:0/i-16:0/i-22:0) (SMP61624); Cardiolipin Biosynthesis CL(i-14:0/a-17:0/i-16:0/i-24:0) (SMP61625); Cardiolipin Biosynthesis CL(i-14:0/a-17:0/i-17:0/18:2(9Z,11Z)) (SMP61626); Cardiolipin Biosynthesis CL(i-14:0/a-17:0/i-17:0/a-13:0) (SMP61627); Cardiolipin Biosynthesis CL(i-14:0/a-17:0/i-17:0/a-15:0) (SMP61628); Cardiolipin Biosynthesis CL(i-14:0/a-17:0/i-17:0/a-17:0) (SMP61629); Cardiolipin Biosynthesis CL(i-14:0/a-17:0/i-17:0/a-21:0) (SMP61630); Cardiolipin Biosynthesis CL(i-14:0/a-17:0/i-17:0/a-25:0) (SMP61631); Cardiolipin Biosynthesis CL(i-14:0/a-17:0/i-17:0/i-12:0) (SMP61632); Cardiolipin Biosynthesis CL(i-14:0/a-17:0/i-17:0/i-13:0) (SMP61633); Cardiolipin Biosynthesis CL(i-14:0/a-17:0/i-17:0/i-14:0) (SMP61634); Cardiolipin Biosynthesis CL(i-14:0/a-17:0/i-17:0/i-15:0) (SMP61635); Cardiolipin Biosynthesis CL(i-14:0/a-17:0/i-17:0/i-16:0) (SMP61636); Cardiolipin Biosynthesis CL(i-14:0/a-17:0/i-17:0/i-17:0) (SMP61637); Cardiolipin Biosynthesis CL(i-14:0/a-17:0/i-17:0/i-18:0) (SMP61638); Cardiolipin Biosynthesis CL(i-14:0/a-17:0/i-17:0/i-19:0) (SMP61639); Cardiolipin Biosynthesis CL(i-14:0/a-17:0/i-17:0/i-20:0) (SMP61640); Cardiolipin Biosynthesis CL(i-14:0/a-17:0/i-17:0/i-21:0) (SMP61641); Cardiolipin Biosynthesis CL(i-14:0/a-17:0/i-17:0/i-22:0) (SMP61642); Cardiolipin Biosynthesis CL(i-14:0/a-17:0/i-17:0/i-24:0) (SMP61643); Cardiolipin Biosynthesis CL(i-14:0/a-17:0/i-18:0/a-13:0) (SMP61644); Cardiolipin Biosynthesis CL(i-14:0/a-17:0/i-18:0/i-12:0) (SMP61645); Cardiolipin Biosynthesis CL(i-14:0/a-17:0/i-18:0/i-13:0) (SMP61646); Cardiolipin Biosynthesis CL(i-14:0/i-12:0/18:2(9Z,11Z)/18:2(9Z,11Z)) (SMP61647); Cardiolipin Biosynthesis CL(i-14:0/i-12:0/18:2(9Z,11Z)/a-13:0) (SMP61648); Cardiolipin Biosynthesis CL(i-14:0/i-12:0/18:2(9Z,11Z)/a-15:0) (SMP61649); Cardiolipin Biosynthesis CL(i-14:0/i-12:0/18:2(9Z,11Z)/a-17:0) (SMP61650); Cardiolipin Biosynthesis CL(i-14:0/i-12:0/18:2(9Z,11Z)/a-21:0) (SMP61651); Cardiolipin Biosynthesis CL(i-14:0/i-12:0/18:2(9Z,11Z)/a-25:0) (SMP61652); Cardiolipin Biosynthesis CL(i-14:0/i-12:0/18:2(9Z,11Z)/i-12:0) (SMP61653); Cardiolipin Biosynthesis CL(i-14:0/i-12:0/18:2(9Z,11Z)/i-13:0) (SMP61654); Cardiolipin Biosynthesis CL(i-14:0/i-12:0/18:2(9Z,11Z)/i-14:0) (SMP61655); Cardiolipin Biosynthesis CL(i-14:0/i-12:0/18:2(9Z,11Z)/i-15:0) (SMP61656); Cardiolipin Biosynthesis CL(i-14:0/i-12:0/18:2(9Z,11Z)/i-16:0) (SMP61657); Cardiolipin Biosynthesis CL(i-14:0/i-12:0/18:2(9Z,11Z)/i-17:0) (SMP61658); Cardiolipin Biosynthesis CL(i-14:0/i-12:0/18:2(9Z,11Z)/i-18:0) (SMP61659); Cardiolipin Biosynthesis CL(i-14:0/i-12:0/18:2(9Z,11Z)/i-19:0) (SMP61660); Cardiolipin Biosynthesis CL(i-14:0/i-12:0/18:2(9Z,11Z)/i-20:0) (SMP61661); Cardiolipin Biosynthesis CL(i-14:0/i-12:0/18:2(9Z,11Z)/i-21:0) (SMP61662); Cardiolipin Biosynthesis CL(i-14:0/i-12:0/18:2(9Z,11Z)/i-22:0) (SMP61663); Cardiolipin Biosynthesis CL(i-14:0/i-12:0/18:2(9Z,11Z)/i-24:0) (SMP61664); Cardiolipin Biosynthesis CL(i-14:0/i-12:0/a-13:0/18:2(9Z,11Z)) (SMP61665); Cardiolipin Biosynthesis CL(i-14:0/i-12:0/a-13:0/a-13:0) (SMP61666); Cardiolipin Biosynthesis CL(i-14:0/i-12:0/a-13:0/a-15:0) (SMP61667); Cardiolipin Biosynthesis CL(i-14:0/i-12:0/a-13:0/a-17:0) (SMP61668); Cardiolipin Biosynthesis CL(i-14:0/i-12:0/a-13:0/a-21:0) (SMP61669); Cardiolipin Biosynthesis CL(i-14:0/i-12:0/a-13:0/a-25:0) (SMP61670); Cardiolipin Biosynthesis CL(i-14:0/i-12:0/a-13:0/i-12:0) (SMP61671); Cardiolipin Biosynthesis CL(i-14:0/i-12:0/a-13:0/i-13:0) (SMP61672); Cardiolipin Biosynthesis CL(i-14:0/i-12:0/a-13:0/i-14:0) (SMP61673); Cardiolipin Biosynthesis CL(i-14:0/i-12:0/a-13:0/i-15:0) (SMP61674); Cardiolipin Biosynthesis CL(i-14:0/i-12:0/a-13:0/i-16:0) (SMP61675); Cardiolipin Biosynthesis CL(i-14:0/i-12:0/a-13:0/i-17:0) (SMP61676); Cardiolipin Biosynthesis CL(i-14:0/i-12:0/a-13:0/i-18:0) (SMP61677); Cardiolipin Biosynthesis CL(i-14:0/i-12:0/a-13:0/i-19:0) (SMP61678); Cardiolipin Biosynthesis CL(i-14:0/i-12:0/a-13:0/i-20:0) (SMP61679); Cardiolipin Biosynthesis CL(i-14:0/i-12:0/a-13:0/i-21:0) (SMP61680); Cardiolipin Biosynthesis CL(i-14:0/i-12:0/a-13:0/i-22:0) (SMP61681); Cardiolipin Biosynthesis CL(i-14:0/i-12:0/a-13:0/i-24:0) (SMP61682); Cardiolipin Biosynthesis CL(i-14:0/i-12:0/a-15:0/18:2(9Z,11Z)) (SMP61683); Cardiolipin Biosynthesis CL(i-14:0/i-12:0/a-15:0/a-13:0) (SMP61684); Cardiolipin Biosynthesis CL(i-14:0/i-12:0/a-15:0/a-15:0) (SMP61685); Cardiolipin Biosynthesis CL(i-14:0/i-12:0/a-15:0/a-17:0) (SMP61686); Cardiolipin Biosynthesis CL(i-14:0/i-12:0/a-15:0/a-21:0) (SMP61687); Cardiolipin Biosynthesis CL(i-14:0/i-12:0/a-15:0/a-25:0) (SMP61688); Cardiolipin Biosynthesis CL(i-14:0/i-12:0/a-15:0/i-12:0) (SMP61689); Cardiolipin Biosynthesis CL(i-14:0/i-12:0/a-15:0/i-13:0) (SMP61690); Cardiolipin Biosynthesis CL(i-14:0/i-12:0/a-15:0/i-14:0) (SMP61691); Cardiolipin Biosynthesis CL(i-14:0/i-12:0/a-15:0/i-15:0) (SMP61692); Cardiolipin Biosynthesis CL(i-14:0/i-12:0/a-15:0/i-16:0) (SMP61693); Cardiolipin Biosynthesis CL(i-14:0/i-12:0/a-15:0/i-17:0) (SMP61694); Cardiolipin Biosynthesis CL(i-14:0/i-12:0/a-15:0/i-18:0) (SMP61695); Cardiolipin Biosynthesis CL(i-14:0/i-12:0/a-15:0/i-19:0) (SMP61696); Cardiolipin Biosynthesis CL(i-14:0/i-12:0/a-15:0/i-20:0) (SMP61697); Cardiolipin Biosynthesis CL(i-14:0/i-12:0/a-15:0/i-21:0) (SMP61698); Cardiolipin Biosynthesis CL(i-14:0/i-12:0/a-15:0/i-22:0) (SMP61699); Cardiolipin Biosynthesis CL(i-14:0/i-12:0/a-15:0/i-24:0) (SMP61700); Cardiolipin Biosynthesis CL(i-14:0/i-12:0/a-17:0/18:2(9Z,11Z)) (SMP61701); Cardiolipin Biosynthesis CL(i-14:0/i-12:0/a-17:0/a-13:0) (SMP61702); Cardiolipin Biosynthesis CL(i-14:0/i-12:0/a-17:0/a-15:0) (SMP61703); Cardiolipin Biosynthesis CL(i-14:0/i-12:0/a-17:0/a-17:0) (SMP61704); Cardiolipin Biosynthesis CL(i-14:0/i-12:0/a-17:0/a-21:0) (SMP61705); Cardiolipin Biosynthesis CL(i-14:0/i-12:0/a-17:0/a-25:0) (SMP61706); Cardiolipin Biosynthesis CL(i-14:0/i-12:0/a-17:0/i-12:0) (SMP61707); Cardiolipin Biosynthesis CL(i-14:0/i-12:0/a-17:0/i-13:0) (SMP61708); Cardiolipin Biosynthesis CL(i-14:0/i-12:0/a-17:0/i-14:0) (SMP61709); Cardiolipin Biosynthesis CL(i-14:0/i-12:0/a-17:0/i-15:0) (SMP61710); Cardiolipin Biosynthesis CL(i-14:0/i-12:0/a-17:0/i-16:0) (SMP61711); Cardiolipin Biosynthesis CL(i-14:0/i-12:0/a-17:0/i-17:0) (SMP61712); Cardiolipin Biosynthesis CL(i-14:0/i-12:0/a-17:0/i-18:0) (SMP61713); Cardiolipin Biosynthesis CL(i-14:0/i-12:0/a-17:0/i-19:0) (SMP61714); Cardiolipin Biosynthesis CL(i-14:0/i-12:0/a-17:0/i-20:0) (SMP61715); Cardiolipin Biosynthesis CL(i-14:0/i-12:0/a-17:0/i-21:0) (SMP61716); Cardiolipin Biosynthesis CL(i-14:0/i-12:0/a-17:0/i-22:0) (SMP61717); Cardiolipin Biosynthesis CL(i-14:0/i-12:0/a-17:0/i-24:0) (SMP61718); Cardiolipin Biosynthesis CL(i-14:0/i-12:0/a-21:0/18:2(9Z,11Z)) (SMP61719); Cardiolipin Biosynthesis CL(i-14:0/i-12:0/a-21:0/a-13:0) (SMP61720); Cardiolipin Biosynthesis CL(i-14:0/i-12:0/a-21:0/a-15:0) (SMP61721); Cardiolipin Biosynthesis CL(i-14:0/i-12:0/a-21:0/a-17:0) (SMP61722); Cardiolipin Biosynthesis CL(i-14:0/i-12:0/a-21:0/a-21:0) (SMP61723); Cardiolipin Biosynthesis CL(i-14:0/i-12:0/a-21:0/a-25:0) (SMP61724); Cardiolipin Biosynthesis CL(i-14:0/i-12:0/a-21:0/i-12:0) (SMP61725); Cardiolipin Biosynthesis CL(i-14:0/i-12:0/a-21:0/i-13:0) (SMP61726); Cardiolipin Biosynthesis CL(i-14:0/i-12:0/a-21:0/i-14:0) (SMP61727); Cardiolipin Biosynthesis CL(i-14:0/i-12:0/a-21:0/i-15:0) (SMP61728); Cardiolipin Biosynthesis CL(i-14:0/i-12:0/a-21:0/i-16:0) (SMP61729); Cardiolipin Biosynthesis CL(i-14:0/i-12:0/a-21:0/i-17:0) (SMP61730); Cardiolipin Biosynthesis CL(i-14:0/i-12:0/a-21:0/i-18:0) (SMP61731); Cardiolipin Biosynthesis CL(i-14:0/i-12:0/a-21:0/i-19:0) (SMP61732); Cardiolipin Biosynthesis CL(i-14:0/i-12:0/a-21:0/i-20:0) (SMP61733)